Pyruvate metabolism in Streptococcus sp. HSISS2
Subsystem of 1316411.3 (emmamglass/Bacterial_Pathogens_GENRE_Database), a genome-scale metabolic model of Streptococcus sp. HSISS2. It holds 7 reactions and 14 genes.
The model file names no subsystems; reactions are grouped by the subsystem or pathway that their identifiers have in BiGG, VMH, KEGG or MetaCyc, so a group may be only a fragment of its pathway.
The model names genes by KEGG entries, such as ssr:SALIVB_1775. These are probably homologs, not this organism's own genes.

1. Pyruvate Formate Lyase (rxn34258_c), EC 2.3.1.54
   CoA + Pyruvate <=> Acetyl-CoA + Formate  (cytosol)
   Genes: ssr:SALIVB_1775 or stj:SALIVA_1726

2. Glyoxalase Ii (rxn33079_c), EC 3.1.2.6
   (R)-S-Lactoylglutathione + H2O <=> D-Lactate + GSH + H+  (cytosol)
   Genes: ssah:HSISS4_01085 or phx:KGNDJEFE_00345 or ccb:Clocel_2069 or snl:BJD96_13380 or pmic:NW74_03580 or cbn:CbC4_1067

3. (R)-S-Lactoylglutathione methylglyoxal-lyase (isomerizing) (rxn38132_c), EC 4.4.1.5
   (R)-S-Lactoylglutathione <=> 2-Oxopropanal + GSH  (cytosol)
   Genes: mmed:Mame_04769 or stc:str1532

4. Pyruvate:oxygen 2-oxidoreductase (phosphorylating) (rxn00152_c), EC 1.2.3.3
   O2 + Phosphate + Pyruvate + H+ => Acetylphosphate + CO2 + H2O2  (cytosol)
   Genes: ski:D7D50_04960

5. Acylphosphatase (rxn34196_c), EC 3.6.1.7
   Acetylphosphate + H2O => Phosphate + Acetate + H+  (cytosol)
   Genes: ssr:SALIVB_0266

6. NTP:pyruvate O2-phosphotransferase (rxn01667_c), EC 2.7.1.40
   NTP + Pyruvate <=> NDP + Phosphoenolpyruvate + H+  (cytosol)
   Genes: ssr:SALIVB_1191

7. Phosphoenolpyruvate Carboxylase (rxn32421_c), EC 4.1.1.31
   H2O + CO2 + Phosphoenolpyruvate <=> Phosphate + Oxaloacetate + H+  (cytosol)
   Genes: seqi:A6J79_06740